Organism: Bos taurus
Category: Metabolite Pathway / Metabolic
Propagated by homology from SMP0032894

## Description
A triglyceride (TG, triacylglycerol, TAG, or triacylglyceride) is an ester derived from glycerol and three fatty acids. Triglycerides are the main constituents of body fat in humans and other animals, as well as vegetable fat. They are also present in the blood to enable the bidirectional transference of adipose fat and blood glucose from the liver, and are a major component of human skin oils. (Wikipedia) De novo biosynthesis of triglycerides is also known as the phosphatidic acid pathway, and it is mainly associated with the liver and adipose tissue. All membrane-localized enzymes are coloured dark green in the image. First, dihydroxyacetone phosphate (or glycerone phosphate) from glycolysis is used by the cytosolic enzyme glycerol-3-phosphate dehydrogenase [NAD(+)] to synthesize sn-glycerol 3-phosphate. Second, the mitochondrial outer membrane enzyme glycerol-3-phosphate acyltransferase esterifies an acyl-group to the sn-1 position of sn-glycerol 3-phosphate to form 1-acyl-sn-glycerol 3-phosphate (lysophosphatidic acid or LPA). The next three steps are localized to the endoplasmic reticulum membrane. The enzyme 1-acyl-sn-glycerol-3-phosphate acyltransferase converts LPA into phosphatidic acid (1,2-diacyl-sn-glycerol 3-phosphate) by esterifying an acyl-group to the sn-2 position of the glycerol backbone. Next, magnesium-dependent phosphatidate phosphatase catalyzes the conversion of phosphatidic acid into diacylglycerol. Last, the enzyme diacylglycerol O-acyltransferase synthesizes triacylglycerol from diacylglycerol and a fatty acyl-CoA.

## Reactions among these elements
1. Dihydroxyacetone phosphate + NADH => Glycerol 3-phosphate + NAD; catalyst: Glycerol-3-phosphate dehydrogenase [NAD(+)], cytoplasmic (GPD1)
2. Palmitoleyl-CoA + Glycerol 3-phosphate => Coenzyme A + LysoPA(16:1(9Z)/0:0); catalyst: Glycerol-3-phosphate acyltransferase (GNPAT), glycerol-3-phosphate acyltransferase
3. LysoPA(16:1(9Z)/0:0) + Dihomo-γ-Linolenoyl-CoA => Coenzyme A + PA(16:1(9Z)/20:3(8Z,11Z,14Z)); catalyst: 1-Acyl-sn-glycerol-3-phosphate acyltransferase (AGPAT1)
4. PA(16:1(9Z)/20:3(8Z,11Z,14Z)) + Water => DG(16:1(9Z)/20:3(8Z,11Z,14Z)/0:0) + Phosphate; catalyst: Phosphatidate phosphatase
5. DG(16:1(9Z)/20:3(8Z,11Z,14Z)/0:0) + Stearidonoyl-CoA => TG(16:1(9Z)/20:3(8Z,11Z,14Z)/18:4(6Z,9Z,12Z,15Z)) + Coenzyme A; catalyst: Diacylglycerol O-acyltransferase

## Proteins
Glycerol-3-phosphate dehydrogenase [NAD(+)], cytoplasmic (GPD1, Q5EA88)

## Metabolites
Coenzyme A; DG(16:1(9Z)/20:3(8Z,11Z,14Z)/0:0); Dihomo-γ-Linolenoyl-CoA; Dihydroxyacetone phosphate; Glycerol 3-phosphate; Hydrogen Ion; LysoPA(16:1(9Z)/0:0); NAD; NADH; PA(16:1(9Z)/20:3(8Z,11Z,14Z)); Palmitoleyl-CoA; Phosphate; Stearidonoyl-CoA; TG(16:1(9Z)/20:3(8Z,11Z,14Z)/18:4(6Z,9Z,12Z,15Z)); Water

## References
PMID 16305752, PMID 16276094, PMID 11860120, PMID 19393038, PMID 11827942, PMID 12077321

Pathway: De Novo Triacylglycerol Biosynthesis TG(16:1(9Z)/20:3(8Z,11Z,14Z)/18:4(6Z,9Z,12Z,15Z)) (SMP0159328)